blankName (QuantitativeBiology/ai-hackathon-humangem): genome-scale metabolic model of Homo sapiens
File medium-f1e267130e2676ad_human1-1.19.0_P1.xml.gz in the GitHub repository QuantitativeBiology/ai-hackathon-humangem.
release_status: release candidate (P1 per D11; built before T1)
model_id: medium-f1e267130e2676ad
medium: M2(f=1) RPMI+cortisol
medium_source_tier: attribution:1
git_commit: b200324e1cd2eb5a760e6213f188eb33fa0dc7ac
input_shas: {"data/Human1/data/metabolicTasks/metabolicTasks_Essential.txt": "d0c58503fc44d1eb49ea1b89f4cc90930a06bcd2c3972083c0986cfb126a0f18", "data/Human1/model/Human-GEM.xml": "5aa161fbd52e79051dc445d87965db0716219d95ef1a6f0a8c5bd51fd60e075c", "data/depmap/Model.csv": "65eb1895800e71a963a3ab56e5d08c8d006cb0d9e7aa68f7e34a3810a2a3cbc7", "results/m6/scores/line_assignment.tsv": "ab0faa7b5b4e8f2638fa814d20a967f53edde7b82baa792d1dd3f9807e734858", "results/m6/scores/w3_mev.tsv": "4fe6bb5a8dc5f4cb22319287ccb9749cf267674bc22f215240058f236331fefd", "results/m6/sweeps/catalog.tsv": "c7b906bf2b31340fcab1f5ac0510a2916bcaadc822383a0125911048721d9cb2", "results/m6/sweeps/ratio_r_human1.parquet": "71267b89b247793898f6e0441612e83dab223c53a9e14b6c5fe95c3cf17b7f18", "results/w2/controls/line_sweeps.tsv": "404018a7ec576e3dcb1d0467f758dcf9653715e286636c5ee5119f5cb21af42e", "results/w2/floor/floor.tsv": "7f6f44ddbd1d82944560d7815f520bc904d41430d945d34d412e8da72434a4b2", "results/w2/floor/floor_mult.tsv": "c691d206f1c1b33ed5668b3e82b1ea71f10eee5f9927e2a7127300d4fbbc5e7b", "results/w2/floor/requirements.tsv": "8365032f180e4dd050ceeca50abae69f7211da5d52f5decb56c40dba2f5b74cc", "results/w2/ko/ratio_r_human1.parquet": "e8050295406794d739b071f669992063f03bebe6f98b47c296803bfe192722ad", "results/w2/media_library/compositions.tsv": "1ae56834254ba1991d25461e1d950962e00f6cd23a5f2ce0c72832d2b2cd8326", "results/w2/media_library/exchange_map.tsv": "b38111abb246e55955b4ca6b65869a3d8e0d84136679ab7c07f7549bf
repaired_reactions: none (generic parent; no context family, nothing pruned or re-opened)
flags: W3-D1;W3-MEV;W2-SHUF;W2-MOPEN

The model has 12971 reactions, 8455 metabolites and 2887 genes. Metabolites by compartment: cytosol 3341, extracellular 1660, endoplasmic reticulum 971, mitochondria 931, peroxisome 507, lysosome 452, Golgi apparatus 361, nucleus 212, inner mitochondria 20.

Subsystems (reactions, genes):
- Transport reactions: 4157, 563
- Exchange/demand reactions: 1658, 0
- Drug metabolism: 572, 55
- Fatty acid oxidation: 441, 70
- Bile acid biosynthesis: 256, 94
- Peptide metabolism: 242, 0
- Formation and hydrolysis of cholesterol esters: 179, 4
- Leukotriene metabolism: 170, 199
- Isolated: 158, 524
- Xenobiotics metabolism: 158, 110
- Phenylalanine, tyrosine and tryptophan biosynthesis: 157, 133
- Arachidonic acid metabolism: 138, 107
- Carnitine shuttle (endoplasmic reticular): 131, 7
- Sphingolipid metabolism: 131, 130
- Nucleotide metabolism: 125, 151
- Carnitine shuttle (mitochondrial): 112, 8
- Purine metabolism: 109, 136
- Glycerophospholipid metabolism: 102, 106
- Arginine and proline metabolism: 99, 58
- N-glycan metabolism: 95, 69
- Inositol phosphate metabolism: 93, 101
- Retinol metabolism: 93, 129
- Steroid metabolism: 92, 88
- Miscellaneous: 80, 95
- Tyrosine metabolism: 78, 60
- Pyrimidine metabolism: 76, 71
- Glycerolipid metabolism: 76, 65
- Keratan sulfate degradation: 76, 13
- Fatty acid biosynthesis: 75, 27
- Omega-3 fatty acid metabolism: 74, 52
- Prostaglandin biosynthesis: 71, 49
- Acyl-CoA hydrolysis: 68, 9
- Fatty acid activation (cytosolic): 67, 16
- Estrogen metabolism: 66, 68
- Folate metabolism: 64, 18
- Glycine, serine and threonine metabolism: 63, 59
- Eicosanoid metabolism: 60, 42
- Cholesterol metabolism: 60, 31
- Omega-6 fatty acid metabolism: 59, 38
- Keratan sulfate biosynthesis: 59, 22
- Carnitine shuttle (cytosolic): 57, 3
- Beta oxidation of even-chain fatty acids (mitochondrial): 57, 14
- Fatty acid activation (endoplasmic reticular): 55, 10
- Valine, leucine, and isoleucine metabolism: 53, 68
- Glycosphingolipid biosynthesis-lacto and neolacto series: 51, 27
- Vitamin E metabolism: 51, 55
- Fatty acid metabolism: 51, 7
- Beta oxidation of even-chain fatty acids (peroxisomal): 50, 9
- Blood group biosynthesis: 49, 16
- Pool reactions: 48, 11
- Cysteine and methionine metabolism: 46, 43
- Chondroitin / heparan sulfate biosynthesis: 45, 43
- Glycolysis / Gluconeogenesis: 44, 73
- Chondroitin sulfate degradation: 44, 17
- Lysine metabolism: 42, 49
- Alanine, aspartate and glutamate metabolism: 41, 35
- Starch and sucrose metabolism: 38, 31
- Amino sugar and nucleotide sugar metabolism: 38, 32
- Beta oxidation of unsaturated fatty acids (n-9) (peroxisomal): 38, 9
- Beta oxidation of odd-chain fatty acids (mitochondrial): 38, 11
- Glycosphingolipid biosynthesis-ganglio series: 37, 25
- Androgen metabolism: 36, 23
- Nicotinate and nicotinamide metabolism: 36, 46
- Protein degradation: 35, 20
- Linoleate metabolism: 35, 63
- Pyruvate metabolism: 34, 47
- Tricarboxylic acid cycle and glyoxylate/dicarboxylate metabolism: 34, 47
- Vitamin D metabolism: 34, 10
- Bile acid recycling: 33, 16
- Fatty acid biosynthesis (even-chain): 32, 6
- Fatty acid biosynthesis (unsaturated): 32, 15
- Glycosylphosphatidylinositol (GPI)-anchor biosynthesis: 31, 28
- Heparan sulfate degradation: 30, 13
- Fatty acid biosynthesis (odd-chain): 29, 1
- Porphyrin metabolism: 28, 22
- Cholesterol biosynthesis 1 (Bloch pathway): 27, 19
- Biopterin metabolism: 27, 12
- Pentose phosphate pathway: 26, 27
- Propanoate metabolism: 25, 43
- Glycosphingolipid metabolism: 25, 75
- Pantothenate and CoA metabolism: 25, 13
- Protein assembly: 24, 13
- Fructose and mannose metabolism: 23, 32
- Metabolism of other amino acids: 23, 28
- Beta oxidation of poly-unsaturated fatty acids (mitochondrial): 22, 8
- Galactose metabolism: 21, 26
- Aminoacyl-tRNA biosynthesis: 21, 21
- Acylglycerides metabolism: 21, 38
- Beta oxidation of unsaturated fatty acids (n-9) (mitochondrial): 21, 12
- Histidine metabolism: 20, 56
- Fatty acid elongation (even-chain): 20, 15
- Beta oxidation of phytanic acid (peroxisomal): 20, 13
- Serotonin and melatonin biosynthesis: 20, 54
- Phosphatidylinositol phosphate metabolism: 20, 22
- O-glycan metabolism: 19, 31
- Beta oxidation of di-unsaturated fatty acids (n-6) (peroxisomal): 18, 9
- Beta oxidation of di-unsaturated fatty acids (n-6) (mitochondrial): 18, 13
- Terpenoid backbone biosynthesis: 18, 15
- Artificial reactions: 18, 0
- Tryptophan metabolism: 17, 21
- Glutathione metabolism: 17, 32
- Beta oxidation of unsaturated fatty acids (n-7) (mitochondrial): 17, 12
- Pentose and glucuronate interconversions: 16, 14
- Beta-alanine metabolism: 16, 20
- Cholesterol biosynthesis 3 (Kandustch-Russell pathway): 16, 9
- Ether lipid metabolism: 16, 43
- Ascorbate and aldarate metabolism: 15, 10
- Beta oxidation of branched-chain fatty acids (mitochondrial): 13, 9
- Fatty acid elongation (odd-chain): 12, 15
- Fatty acid desaturation (even-chain): 12, 5
- Biotin metabolism: 12, 2
- Dietary fiber binding: 12, 0
- Glycosphingolipid biosynthesis-globo series: 11, 15
- Glucocorticoid biosynthesis: 11, 8
- Vitamin B6 metabolism: 11, 7
- Sulfur metabolism: 10, 10
- Oxidative phosphorylation: 10, 106
- ROS detoxification: 10, 4
- Ubiquinone synthesis: 10, 3
- Vitamin A metabolism: 10, 8
- Butanoate metabolism: 9, 18
- C5-branched dibasic acid metabolism: 9, 6
- Protein modification: 8, 8
- Carnitine shuttle (peroxisomal): 8, 7
- Beta oxidation of unsaturated fatty acids (n-7) (peroxisomal): 8, 9
- Riboflavin metabolism: 7, 13
- Thiamine metabolism: 7, 6
- Phenylalanine metabolism: 6, 3
- Lipoic acid metabolism: 4, 3
- Cholesterol biosynthesis 2: 4, 3
- Vitamin B12 metabolism: 4, 2
- Ubiquinone and other terpenoid-quinone biosynthesis: 4, 1
- Heme degradation: 3, 3
- Fatty acid desaturation (odd-chain): 2, 2
- Alkaloids biosynthesis: 2, 0
- Vitamin C metabolism: 2, 3
- Vitamin B2 metabolism: 2, 2
- Hippurate metabolism: 2, 0
- octane oxidation: 2, 3
- Toluene degradation: 2, 1
- Insect hormone biosynthesis: 2, 1
- Beta oxidation of odd-chain fatty acids (peroxisomal): 1, 0
- Glyoxylate and dicarboxylate metabolism: 1, 2
- Urea cycle: 1, 0
- Triacylglycerol synthesis: 1, 0
- Fatty acid degradation: 1, 1
- Pentose Phosphate Pathway: 1, 2

Biomass reaction Generic Human Biomass Reaction: 0.505626 alanine [cytosol] + 0.35926 arginine [cytosol] + 0.279425 asparagine [cytosol] + 0.352607 aspartate [cytosol] + 20.7045 ATP [cytosol] + 0.020401 cholesterol [cytosol] + 0.011658 CL pool [cytosol] + 0.039036 CTP [cytosol] + 0.046571 cysteine [cytosol] + 0.013183 dATP [nucleus] + 0.009442 dCTP [nucleus] + 0.009898 dGTP [nucleus] + 0.013091 dTTP [nucleus] + 0.275194 glucose-6-phosphate [cytosol] + 0.385872 glutamate [cytosol] + 0.325996 glutamine [cytosol] + 0.538891 glycine [cytosol] + 0.036117 GTP [cytosol] + 20.6508 H2O [cytosol] + 0.126406 histidine [cytosol] + 0.286078 isoleucine [cytosol] + 0.545544 leucine [cytosol] + 0.592114 lysine [cytosol] + 0.153018 methionine [cytosol] + 0.154463 PC-LD pool [cytosol] + 0.055374 PE-LD pool [cytosol] + 0.259466 phenylalanine [cytosol] + 0.023315 PI pool [cytosol] + 0.412484 proline [cytosol] + 0.005829 PS-LD pool [cytosol] + 0.392525 serine [cytosol] + 0.017486 SM pool [cytosol] + 0.31269 threonine [cytosol] + 0.013306 tryptophan [cytosol] + 0.159671 tyrosine [cytosol] + 0.053446 UTP [cytosol] + 0.352607 valine [cytosol] + 0.002914 PG-CL pool [cytosol] => 20.6508 ADP [cytosol] + 20.6508 H+ [cytosol] + 20.6508 Pi [cytosol] + biomass [cytosol]

Biomass reaction Biomass maintenance reaction without replication precursors: 0.50563 alanine + 0.35926 arginine + 0.27942 asparagine + 0.35261 aspartate + 20.7045 ATP + 0.020401 cholesterol + 0.011658 CL pool + 0.039036 CTP + 0.046571 cysteine + 0.27519 glucose-6-phosphate + 0.38587 glutamate + 0.326 glutamine + 0.53889 glycine + 0.036117 GTP + 20.6508 H2O + 0.12641 histidine + 0.28608 isoleucine + 0.54554 leucine + 0.59211 lysine + 0.15302 methionine + 0.15446 PC-LD pool + 0.055374 PE-LD pool + 0.25947 phenylalanine + 0.023315 PI pool + 0.41248 proline + 0.005829 PS-LD pool + 0.39253 serine + 0.017486 SM pool + 0.31269 threonine + 0.013306 tryptophan + 0.15967 tyrosine + 0.053446 UTP + 0.35261 valine + 0.002914 PG-CL pool => 20.6508 ADP + 20.6508 H+ + 20.6508 Pi + biomass